Pathway: Arachidonic acid metabolism - Alteromonas sp. RKMC-009
KEGG pathway alr00590
Organism: Alteromonas sp. RKMC-009 (Prokaryotes > Bacteria > other Gammaproteobacteria > Alteromonas)
Derived from the reference map by orthology, which does not show that the pathway is active here.
Class: Metabolism > Lipid metabolism

Reactions
Phosphatidylcholine <=> Arachidonate. Phosphatidylcholine + H2O <=> 1-Acyl-sn-glycero-3-phosphocholine + Arachidonate (R01317, EC 3.1.1.4). Catalysed by phospholipase A1/A2: DS731_14550; TAG lipase / steryl ester hydrolase / phospholipase A2 / LPA acyltransferase: DS731_13700.
Leukotriene A4 => Leukotriene B4. Leukotriene A4 + H2O <=> Leukotriene B4 (R03057, EC 3.3.2.6). Catalysed by leukotriene-A4 hydrolase: DS731_20165.
